A KEGG organism pathway
Organism: Desulfosudis oleivorans (Prokaryotes > Bacteria > Thermodesulfobacteriota > Desulfosudis) (part 1 of 2)
Projected from a reference pathway through KEGG orthologs, so not all of it need apply to this organism.

[Reaction sequence 1]
1) Pyruvate <=> (S)-2-Acetolactate. (S)-2-Acetolactate + CO2 <=> 2 Pyruvate (R00226, EC 2.2.1.6). Catalysed by acetolactate synthase I/II/III large subunit: Dole_2037; acetolactate synthase I/III small subunit: Dole_2038.
2) (S)-2-Acetolactate <=> 3-Hydroxy-3-methyl-2-oxobutanoic acid (R05071, EC 1.1.1.86). Catalysed by ketol-acid reductoisomerase: Dole_2039.
3) 3-Hydroxy-3-methyl-2-oxobutanoic acid <=> (R)-2,3-Dihydroxy-3-methylbutanoate. (R)-2,3-Dihydroxy-3-methylbutanoate + NADP+ <=> 3-Hydroxy-3-methyl-2-oxobutanoic acid + NADPH + H+ (R04440, EC 1.1.1.86). Catalysed by ketol-acid reductoisomerase: Dole_2039.
* Alternative to steps 2-3: (S)-2-Acetolactate => (R)-2,3-Dihydroxy-3-methylbutanoate. (R)-2,3-Dihydroxy-3-methylbutanoate + NADP+ <=> (S)-2-Acetolactate + NADPH + H+ (R04439, EC 1.1.1.86). Catalysed by ketol-acid reductoisomerase: Dole_2039.
4) (R)-2,3-Dihydroxy-3-methylbutanoate <=> 3-Methyl-2-oxobutanoic acid. (R)-2,3-Dihydroxy-3-methylbutanoate <=> 3-Methyl-2-oxobutanoic acid + H2O (R04441, EC 4.2.1.9). Catalysed by dihydroxy-acid dehydratase: Dole_2036.
5) 3-Methyl-2-oxobutanoic acid <=> L-Valine. L-Valine + 2-Oxoglutarate <=> 3-Methyl-2-oxobutanoic acid + L-Glutamate (R01214, EC 2.6.1.42). Catalysed by branched-chain amino acid aminotransferase: Dole_2663.
6) New starting compound: 2-Oxobutanoate <=> (S)-2-Aceto-2-hydroxybutanoate. Pyruvate + 2-Oxobutanoate <=> (S)-2-Aceto-2-hydroxybutanoate + CO2 (R08648, EC 2.2.1.6). Catalysed by acetolactate synthase I/II/III large subunit: Dole_2037; acetolactate synthase I/III small subunit: Dole_2038.
7) (S)-2-Aceto-2-hydroxybutanoate <=> (R)-3-Hydroxy-3-methyl-2-oxopentanoate (R05069, EC 1.1.1.86). Catalysed by ketol-acid reductoisomerase: Dole_2039.
8) (R)-3-Hydroxy-3-methyl-2-oxopentanoate <=> (R)-2,3-Dihydroxy-3-methylpentanoate. (R)-2,3-Dihydroxy-3-methylpentanoate + NADP+ <=> (R)-3-Hydroxy-3-methyl-2-oxopentanoate + NADPH + H+ (R05068, EC 1.1.1.86). Catalysed by ketol-acid reductoisomerase: Dole_2039.
9) (R)-2,3-Dihydroxy-3-methylpentanoate <=> (S)-3-Methyl-2-oxopentanoic acid. (R)-2,3-Dihydroxy-3-methylpentanoate <=> (S)-3-Methyl-2-oxopentanoic acid + H2O (R05070, EC 4.2.1.9). Catalysed by dihydroxy-acid dehydratase: Dole_2036.
10) (S)-3-Methyl-2-oxopentanoic acid <=> L-Isoleucine. L-Isoleucine + 2-Oxoglutarate <=> (S)-3-Methyl-2-oxopentanoic acid + L-Glutamate (R02199, EC 2.6.1.42). Catalysed by branched-chain amino acid aminotransferase: Dole_2663.

[Reaction sequence 2]
1) L-Aspartate <=> 4-Phospho-L-aspartate. ATP + L-Aspartate <=> ADP + 4-Phospho-L-aspartate (R00480, EC 2.7.2.4). Catalysed by aspartate kinase: Dole_0773, Dole_0959.
2) 4-Phospho-L-aspartate <=> L-Aspartate 4-semialdehyde. L-Aspartate 4-semialdehyde + Orthophosphate + NADP+ <=> 4-Phospho-L-aspartate + NADPH + H+ (R02291, EC 1.2.1.11). Catalysed by aspartate-semialdehyde dehydrogenase: Dole_2220.
3) L-Aspartate 4-semialdehyde <=> (2S,4S)-4-Hydroxy-2,3,4,5-tetrahydrodipicolinate. L-Aspartate 4-semialdehyde + Pyruvate <=> (2S,4S)-4-Hydroxy-2,3,4,5-tetrahydrodipicolinate + H2O (R10147, EC 4.3.3.7). Catalysed by 4-hydroxy-tetrahydrodipicolinate synthase: Dole_2667.
4) (2S,4S)-4-Hydroxy-2,3,4,5-tetrahydrodipicolinate <=> 2,3,4,5-Tetrahydrodipicolinate. 2,3,4,5-Tetrahydrodipicolinate + NAD+ + H2O <=> (2S,4S)-4-Hydroxy-2,3,4,5-tetrahydrodipicolinate + NADH + H+ (R04198, EC 1.17.1.8). Catalysed by 4-hydroxy-tetrahydrodipicolinate reductase: Dole_1396. Alternatively: 2,3,4,5-Tetrahydrodipicolinate + NADP+ + H2O <=> (2S,4S)-4-Hydroxy-2,3,4,5-tetrahydrodipicolinate + NADPH + H+ (R04199, EC 1.17.1.8). Catalysed by 4-hydroxy-tetrahydrodipicolinate reductase: Dole_1396.
5) 2,3,4,5-Tetrahydrodipicolinate <=> LL-2,6-Diaminoheptanedioate. LL-2,6-Diaminoheptanedioate + 2-Oxoglutarate <=> 2,3,4,5-Tetrahydrodipicolinate + L-Glutamate + H2O (R07613, EC 2.6.1.83). Catalysed by LL-diaminopimelate aminotransferase: Dole_2779.
6) LL-2,6-Diaminoheptanedioate <=> meso-2,6-Diaminoheptanedioate (R02735, EC 5.1.1.7). Catalysed by diaminopimelate epimerase: Dole_3160.
7) meso-2,6-Diaminoheptanedioate <=> L-Lysine. meso-2,6-Diaminoheptanedioate <=> L-Lysine + CO2 (R00451, EC 4.1.1.20). Catalysed by diaminopimelate decarboxylase: Dole_2135, Dole_3243.

[Reaction sequence 3]
1) Chorismate <=> Anthranilate. Chorismate + Ammonia <=> Anthranilate + Pyruvate + H2O (R00985, EC 4.1.3.27). Catalysed by anthranilate synthase component I: Dole_1569; anthranilate synthase component II: Dole_1568. Alternatively: Chorismate + L-Glutamine <=> Anthranilate + Pyruvate + L-Glutamate (R00986, EC 4.1.3.27). Catalysed by anthranilate synthase component I: Dole_1569; anthranilate synthase component II: Dole_1568.
2) Anthranilate <=> N-(5-Phospho-D-ribosyl)anthranilate. N-(5-Phospho-D-ribosyl)anthranilate + Diphosphate <=> Anthranilate + 5-Phospho-alpha-D-ribose 1-diphosphate (R01073, EC 2.4.2.18). Catalysed by anthranilate phosphoribosyltransferase: Dole_1567.
3) N-(5-Phospho-D-ribosyl)anthranilate <=> 1-(2-Carboxyphenylamino)-1-deoxy-D-ribulose 5-phosphate (R03509, EC 5.3.1.24). Catalysed by phosphoribosylanthranilate isomerase: Dole_1565, Dole_2359.
4) 1-(2-Carboxyphenylamino)-1-deoxy-D-ribulose 5-phosphate <=> Indoleglycerol phosphate. 1-(2-Carboxyphenylamino)-1-deoxy-D-ribulose 5-phosphate <=> Indoleglycerol phosphate + CO2 + H2O (R03508, EC 4.1.1.48). Catalysed by indole-3-glycerol phosphate synthase: Dole_1566.
5) Indoleglycerol phosphate <=> L-Tryptophan. L-Serine + Indoleglycerol phosphate <=> L-Tryptophan + D-Glyceraldehyde 3-phosphate + H2O (R02722, EC 4.2.1.20). Catalysed by tryptophan synthase alpha chain: Dole_1563; tryptophan synthase beta chain: Dole_1564; tryptophan synthase beta chain: Dole_2074.

[Reaction sequence 4]
1) L-Aspartate <=> 4-Phospho-L-aspartate. Reaction R00480 (Dole_0773, Dole_0959), as in step 1 of reaction sequence 2.
2) 4-Phospho-L-aspartate <=> L-Aspartate 4-semialdehyde. Reaction R02291 (Dole_2220), as in step 2 of reaction sequence 2.
3) L-Aspartate 4-semialdehyde <=> L-Homoserine. L-Homoserine + NAD+ <=> L-Aspartate 4-semialdehyde + NADH + H+ (R01773, EC 1.1.1.3). Catalysed by homoserine dehydrogenase: Dole_0291. Alternatively: L-Homoserine + NADP+ <=> L-Aspartate 4-semialdehyde + NADPH + H+ (R01775, EC 1.1.1.3). Catalysed by homoserine dehydrogenase: Dole_0291.
4) L-Homoserine <=> O-Phospho-L-homoserine. ATP + L-Homoserine <=> ADP + O-Phospho-L-homoserine (R01771, EC 2.7.1.39). Catalysed by phosphoserine / homoserine phosphotransferase: Dole_0290.
5) O-Phospho-L-homoserine <=> L-Threonine. O-Phospho-L-homoserine + H2O <=> L-Threonine + Orthophosphate (R01466, EC 4.2.3.1). Catalysed by threonine synthase: Dole_2746.

[Reaction sequence 5]
1) 3-Methyl-2-oxobutanoic acid + Acetyl-CoA <=> alpha-Isopropylmalate. alpha-Isopropylmalate + CoA <=> Acetyl-CoA + 3-Methyl-2-oxobutanoic acid + H2O (R01213, EC 2.3.3.13). Catalysed by 2-isopropylmalate synthase: Dole_2040, Dole_2041.
2) alpha-Isopropylmalate <=> (2R,3S)-3-Isopropylmalate. alpha-Isopropylmalate <=> 2-Isopropylmaleate + H2O (R03968, EC 4.2.1.33). Catalysed by 3-isopropylmalate/(R)-2-methylmalate dehydratase large subunit: Dole_3159; 3-isopropylmalate/(R)-2-methylmalate dehydratase small subunit: Dole_3158. Then: (2R,3S)-3-Isopropylmalate <=> 2-Isopropylmaleate + H2O (R04001, EC 4.2.1.33). Catalysed by 3-isopropylmalate/(R)-2-methylmalate dehydratase large subunit: Dole_3159; 3-isopropylmalate/(R)-2-methylmalate dehydratase small subunit: Dole_3158.
3) (2R,3S)-3-Isopropylmalate => 4-Methyl-2-oxopentanoate. (2R,3S)-3-Isopropylmalate + NAD+ <=> (2S)-2-Isopropyl-3-oxosuccinate + NADH + H+ (R04426, EC 1.1.1.85). Catalysed by 3-isopropylmalate dehydrogenase: Dole_2219. Then: 4-Methyl-2-oxopentanoate + CO2 <=> (2S)-2-Isopropyl-3-oxosuccinate (R01652). Non-enzymatic.

[Reaction sequence 6]
1) D-Glucose 1-phosphate <=> dTDP-glucose. dTTP + D-Glucose 1-phosphate <=> Diphosphate + dTDP-glucose (R02328, EC 2.7.7.24). Catalysed by glucose-1-phosphate thymidylyltransferase: Dole_1011.
2) dTDP-glucose <=> dTDP-4-oxo-6-deoxy-D-glucose. dTDP-glucose <=> dTDP-4-oxo-6-deoxy-D-glucose + H2O (R06513, EC 4.2.1.46). Catalysed by dTDP-glucose 4,6-dehydratase: Dole_1010.
3) dTDP-4-oxo-6-deoxy-D-glucose <=> dTDP-4-dehydro-beta-L-rhamnose (R06514, EC 5.1.3.13). Catalysed by dTDP-4-dehydrorhamnose 3,5-epimerase: Dole_1012, Dole_1961.
4) dTDP-4-dehydro-beta-L-rhamnose <=> dTDP-L-rhamnose. dTDP-L-rhamnose + NADP+ <=> dTDP-4-dehydro-beta-L-rhamnose + NADPH + H+ (R02777, EC 1.1.1.133). Catalysed by dTDP-4-dehydrorhamnose reductase: Dole_2525.

[Reaction sequence 7]
1) Siroheme <=> 12,18-Didecarboxysiroheme. Siroheme <=> 12,18-Didecarboxysiroheme + 2 CO2 (R12000, EC 4.1.1.111). Catalysed by siroheme decarboxylase: Dole_0464, Dole_2996.
2) 12,18-Didecarboxysiroheme <=> Fe-coproporphyrin III (R12001). Catalysed by Fe-coproporphyrin III synthase: Dole_1225, Dole_2761.
3) Fe-coproporphyrin III <=> Heme. Fe-coproporphyrin III + 2 S-Adenosyl-L-methionine <=> Heme + 2 CO2 + 2 5'-Deoxyadenosine + 2 L-Methionine (R12002, EC 1.3.98.6). Catalysed by AdoMet-dependent heme synthase: Dole_1223.

[Reaction sequence 8 (genes listed for only part of it)]
1) GTP <=> 2,5-Diamino-6-(5-phospho-D-ribosylamino)pyrimidin-4(3H)-one. GTP + 4 H2O <=> Formate + 2,5-Diamino-6-(5-phospho-D-ribosylamino)pyrimidin-4(3H)-one + 2 Orthophosphate (R00425, EC 3.5.4.25). Catalysed by 3,4-dihydroxy 2-butanone 4-phosphate synthase / GTP cyclohydrolase II: Dole_2077.
2) 2,5-Diamino-6-(5-phospho-D-ribosylamino)pyrimidin-4(3H)-one <=> 5-Amino-6-(5'-phosphoribosylamino)uracil. 2,5-Diamino-6-(5-phospho-D-ribosylamino)pyrimidin-4(3H)-one + H2O <=> 5-Amino-6-(5'-phosphoribosylamino)uracil + Ammonia (R03459, EC 3.5.4.26). Catalysed by diaminohydroxyphosphoribosylaminopyrimidine deaminase / 5-amino-6-(5-phosphoribosylamino)uracil reductase: Dole_2079.
3) 5-Amino-6-(5'-phosphoribosylamino)uracil <=> 5-Amino-6-(5'-phospho-D-ribitylamino)uracil. 5-Amino-6-(5'-phospho-D-ribitylamino)uracil + NADP+ <=> 5-Amino-6-(5'-phosphoribosylamino)uracil + NADPH + H+ (R03458, EC 1.1.1.193). Catalysed by diaminohydroxyphosphoribosylaminopyrimidine deaminase / 5-amino-6-(5-phosphoribosylamino)uracil reductase: Dole_2079.
4) 5-Amino-6-(5'-phospho-D-ribitylamino)uracil <=> 5-Amino-6-(1-D-ribitylamino)uracil. Reaction R07280. No gene is listed for this step.
5) New starting compound: D-Ribulose 5-phosphate <=> L-3,4-Dihydroxybutan-2-one 4-phosphate. D-Ribulose 5-phosphate <=> L-3,4-Dihydroxybutan-2-one 4-phosphate + Formate (R07281, EC 4.1.99.12). Catalysed by 3,4-dihydroxy 2-butanone 4-phosphate synthase / GTP cyclohydrolase II: Dole_2077.
6) 5-Amino-6-(1-D-ribitylamino)uracil + L-3,4-Dihydroxybutan-2-one 4-phosphate <=> 6,7-Dimethyl-8-(D-ribityl)lumazine. 5-Amino-6-(1-D-ribitylamino)uracil + L-3,4-Dihydroxybutan-2-one 4-phosphate <=> 6,7-Dimethyl-8-(D-ribityl)lumazine + 2 H2O + Orthophosphate (R04457, EC 2.5.1.78). Catalysed by 6,7-dimethyl-8-ribityllumazine synthase: Dole_2076.
7) 6,7-Dimethyl-8-(D-ribityl)lumazine <=> Riboflavin. 2 6,7-Dimethyl-8-(D-ribityl)lumazine <=> Riboflavin + 5-Amino-6-(1-D-ribitylamino)uracil (R00066, EC 2.5.1.9). Catalysed by riboflavin synthase: Dole_2078.
8) Riboflavin <=> FMN. ATP + Riboflavin <=> ADP + FMN (R00549, EC 2.7.1.26). Catalysed by riboflavin kinase / FMN adenylyltransferase: Dole_2234.
9) FMN <=> FAD. ATP + FMN <=> Diphosphate + FAD (R00161, EC 2.7.7.2). Catalysed by riboflavin kinase / FMN adenylyltransferase: Dole_2234.

[Reaction sequence 9 (genes listed for only part of it)]
1) 5-Phospho-alpha-D-ribose 1-diphosphate <=> 1-(5-Phospho-D-ribosyl)-ATP. 1-(5-Phospho-D-ribosyl)-ATP + Diphosphate <=> ATP + 5-Phospho-alpha-D-ribose 1-diphosphate (R01071, EC 2.4.2.17). Catalysed by ATP phosphoribosyltransferase: Dole_1118.
2) 1-(5-Phospho-D-ribosyl)-ATP <=> Phosphoribosyl-AMP. Reaction R04035. No gene is listed for this step.
3) Phosphoribosyl-AMP <=> 5-(5-Phospho-D-ribosylaminoformimino)-1-(5-phosphoribosyl)-imidazole-4-carboxamide. Phosphoribosyl-AMP + H2O <=> 5-(5-Phospho-D-ribosylaminoformimino)-1-(5-phosphoribosyl)-imidazole-4-carboxamide (R04037, EC 3.5.4.19). Catalysed by phosphoribosyl-AMP cyclohydrolase: Dole_1119.
4) 5-(5-Phospho-D-ribosylaminoformimino)-1-(5-phosphoribosyl)-imidazole-4-carboxamide <=> N-(5'-Phospho-D-1'-ribulosylformimino)-5-amino-1-(5''-phospho-D-ribosyl)-4-imidazolecarboxamide (R04640, EC 5.3.1.16). Catalysed by phosphoribosylformimino-5-aminoimidazole carboxamide ribotide isomerase: Dole_2154.
5) N-(5'-Phospho-D-1'-ribulosylformimino)-5-amino-1-(5''-phospho-D-ribosyl)-4-imidazolecarboxamide <=> D-erythro-1-(Imidazol-4-yl)glycerol 3-phosphate. N-(5'-Phospho-D-1'-ribulosylformimino)-5-amino-1-(5''-phospho-D-ribosyl)-4-imidazolecarboxamide + L-Glutamine <=> D-erythro-1-(Imidazol-4-yl)glycerol 3-phosphate + 1-(5'-Phosphoribosyl)-5-amino-4-imidazolecarboxamide + L-Glutamate (R04558, EC 4.3.2.10). Catalysed by imidazole glycerol-phosphate synthase subunit HisF: Dole_0783, Dole_2351; imidazole glycerol-phosphate synthase subunit HisH: Dole_0782.
6) D-erythro-1-(Imidazol-4-yl)glycerol 3-phosphate <=> 3-(Imidazol-4-yl)-2-oxopropyl phosphate. D-erythro-1-(Imidazol-4-yl)glycerol 3-phosphate <=> 3-(Imidazol-4-yl)-2-oxopropyl phosphate + H2O (R03457, EC 4.2.1.19). Catalysed by imidazoleglycerol-phosphate dehydratase: Dole_2155.
7) 3-(Imidazol-4-yl)-2-oxopropyl phosphate <=> L-Histidinol phosphate. L-Histidinol phosphate + 2-Oxoglutarate <=> 3-(Imidazol-4-yl)-2-oxopropyl phosphate + L-Glutamate (R03243, EC 2.6.1.9). Catalysed by histidinol-phosphate aminotransferase: Dole_1983.
8) L-Histidinol phosphate <=> L-Histidinol. Reaction R03013. No gene is listed for this step.
9) L-Histidinol <=> L-Histidinal. L-Histidinol + NAD+ <=> L-Histidinal + NADH + H+ (R03012, EC 1.1.1.23). Catalysed by histidinol dehydrogenase: Dole_3222.
10) L-Histidinal <=> L-Histidine. L-Histidinal + H2O + NAD+ <=> L-Histidine + NADH + H+ (R01163, EC 1.1.1.23). Catalysed by histidinol dehydrogenase: Dole_3222.

[Reaction sequence 10 (genes listed for only part of it)]
1) L-Glutamate <=> L-Glutamyl-tRNA(Glu). tRNA(Glu) + L-Glutamate + ATP <=> L-Glutamyl-tRNA(Glu) + Diphosphate + AMP (R05578, EC 6.1.1.17). Catalysed by glutamyl-tRNA synthetase: Dole_2533.
2) L-Glutamyl-tRNA(Glu) <=> (S)-4-Amino-5-oxopentanoate. L-Glutamyl-tRNA(Glu) + NADPH + H+ <=> (S)-4-Amino-5-oxopentanoate + tRNA(Glu) + NADP+ (R04109, EC 1.2.1.70). Catalysed by glutamyl-tRNA reductase: Dole_3238.
3) (S)-4-Amino-5-oxopentanoate <=> 5-Aminolevulinate. 5-Aminolevulinate <=> (S)-4-Amino-5-oxopentanoate (R02272, EC 5.4.3.8). Catalysed by glutamate-1-semialdehyde 2,1-aminomutase: Dole_1132, Dole_1545.
4) 5-Aminolevulinate <=> Porphobilinogen. 2 5-Aminolevulinate <=> Porphobilinogen + 2 H2O (R00036, EC 4.2.1.24). Catalysed by porphobilinogen synthase: Dole_1224.
5) Porphobilinogen <=> Hydroxymethylbilane. 4 Porphobilinogen + H2O <=> Hydroxymethylbilane + 4 Ammonia (R00084, EC 2.5.1.61). Catalysed by hydroxymethylbilane synthase: Dole_0963.
6) Hydroxymethylbilane <=> Uroporphyrinogen III. Hydroxymethylbilane <=> Uroporphyrinogen III + H2O (R03165, EC 4.2.1.75). Catalysed by uroporphyrinogen III methyltransferase / synthase: Dole_3062.
7) Uroporphyrinogen III <=> Coproporphyrinogen III. Uroporphyrinogen III <=> Coproporphyrinogen III + 4 CO2 (R03197, EC 4.1.1.37). Catalysed by uroporphyrinogen decarboxylase: Dole_2957.
8) Coproporphyrinogen III <=> Protoporphyrinogen IX. Reaction R03220 or R06895. No gene is listed for this step.
9) Protoporphyrinogen IX => Protoporphyrin. Reaction R03222 or R09489 or R12605. No gene is listed for this step.
10) Protoporphyrin <=> Heme. Reaction R00310. No gene is listed for this step.

[Reaction sequence 11 (genes listed for only part of it)]
1) D-Glyceraldehyde 3-phosphate + Pyruvate <=> 1-Deoxy-D-xylulose 5-phosphate. Pyruvate + D-Glyceraldehyde 3-phosphate <=> 1-Deoxy-D-xylulose 5-phosphate + CO2 (R05636, EC 2.2.1.7). Catalysed by 1-deoxy-D-xylulose-5-phosphate synthase: Dole_1662.
2) 1-Deoxy-D-xylulose 5-phosphate <=> 2-C-Methyl-D-erythritol 4-phosphate. 2-C-Methyl-D-erythritol 4-phosphate + NADP+ <=> 1-Deoxy-D-xylulose 5-phosphate + NADPH + H+ (R05688, EC 1.1.1.267). Catalysed by 1-deoxy-D-xylulose-5-phosphate reductoisomerase: Dole_0480.
3) 2-C-Methyl-D-erythritol 4-phosphate <=> 4-(Cytidine 5'-diphospho)-2-C-methyl-D-erythritol. 2-C-Methyl-D-erythritol 4-phosphate + CTP <=> 4-(Cytidine 5'-diphospho)-2-C-methyl-D-erythritol + Diphosphate (R05633, EC 2.7.7.60). Catalysed by 2-C-methyl-D-erythritol 4-phosphate cytidylyltransferase: Dole_2147.
4) 4-(Cytidine 5'-diphospho)-2-C-methyl-D-erythritol <=> 2-Phospho-4-(cytidine 5'-diphospho)-2-C-methyl-D-erythritol. 4-(Cytidine 5'-diphospho)-2-C-methyl-D-erythritol + ATP <=> 2-Phospho-4-(cytidine 5'-diphospho)-2-C-methyl-D-erythritol + ADP (R05634, EC 2.7.1.148). Catalysed by 4-diphosphocytidyl-2-C-methyl-D-erythritol kinase: Dole_2816.
5) 2-Phospho-4-(cytidine 5'-diphospho)-2-C-methyl-D-erythritol <=> 2-C-Methyl-D-erythritol 2,4-cyclodiphosphate. 2-Phospho-4-(cytidine 5'-diphospho)-2-C-methyl-D-erythritol <=> 2-C-Methyl-D-erythritol 2,4-cyclodiphosphate + CMP (R05637, EC 4.6.1.12). Catalysed by 2-C-methyl-D-erythritol 2,4-cyclodiphosphate synthase: Dole_1666.
6) 2-C-Methyl-D-erythritol 2,4-cyclodiphosphate <=> 1-Hydroxy-2-methyl-2-butenyl 4-diphosphate. 2-C-Methyl-D-erythritol 2,4-cyclodiphosphate + 2 Reduced ferredoxin <=> 1-Hydroxy-2-methyl-2-butenyl 4-diphosphate + H2O + 2 Oxidized ferredoxin (R08689, EC 1.17.7.1). Catalysed by (E)-4-hydroxy-3-methylbut-2-enyl-diphosphate synthase: Dole_2059. Alternatively: 1-Hydroxy-2-methyl-2-butenyl 4-diphosphate + H2O + Oxidized flavodoxin <=> 2-C-Methyl-D-erythritol 2,4-cyclodiphosphate + Reduced flavodoxin (R10859, EC 1.17.7.3). Catalysed by (E)-4-hydroxy-3-methylbut-2-enyl-diphosphate synthase: Dole_2059.
7) 1-Hydroxy-2-methyl-2-butenyl 4-diphosphate <=> Isopentenyl diphosphate. Reaction R05884. No gene is listed for this step.
8) Isopentenyl diphosphate <=> Dimethylallyl diphosphate. Reaction R01123. No gene is listed for this step.

[Reaction sequence 12 (genes listed for only part of it)]
1) L-Glutamyl-tRNA(Glu) <=> (S)-4-Amino-5-oxopentanoate. Reaction R04109 (Dole_3238), as in step 2 of reaction sequence 10.
2) (S)-4-Amino-5-oxopentanoate <=> 5-Aminolevulinate. Reaction R02272 (Dole_1132, Dole_1545), as in step 3 of reaction sequence 10.
3) 5-Aminolevulinate <=> Porphobilinogen. Reaction R00036 (Dole_1224), as in step 4 of reaction sequence 10.
4) Porphobilinogen <=> Hydroxymethylbilane. Reaction R00084 (Dole_0963), as in step 5 of reaction sequence 10.
5) Hydroxymethylbilane <=> Uroporphyrinogen III. Reaction R03165 (Dole_3062), as in step 6 of reaction sequence 10.
6) Uroporphyrinogen III <=> Precorrin 2. 2 S-Adenosyl-L-methionine + Uroporphyrinogen III <=> 2 S-Adenosyl-L-homocysteine + Precorrin 2 (R03194, EC 2.1.1.107). Catalysed by uroporphyrinogen III methyltransferase / synthase: Dole_3062.
7) Precorrin 2 <=> Sirohydrochlorin. Precorrin 2 + NAD+ <=> Sirohydrochlorin + NADH + H+ (R03947, EC 1.3.1.76). Catalysed by precorrin-2 dehydrogenase: Dole_3236.
8) Sirohydrochlorin <=> Siroheme. Reaction R02864. No gene is listed for this step.

[Reaction sequence 13 (genes listed for only part of it)]
1) Phosphoenolpyruvate + D-Erythrose 4-phosphate <=> 2-Dehydro-3-deoxy-D-arabino-heptonate 7-phosphate. Reaction R01826. No gene is listed for this step.
2) 2-Dehydro-3-deoxy-D-arabino-heptonate 7-phosphate <=> 3-Dehydroquinate. Reaction R03083. No gene is listed for this step.
3) 3-Dehydroquinate <=> 3-Dehydroshikimate. 3-Dehydroquinate <=> 3-Dehydroshikimate + H2O (R03084, EC 4.2.1.10). Catalysed by 3-dehydroquinate dehydratase II: Dole_2228.
4) 3-Dehydroshikimate <=> Shikimate. Shikimate + NADP+ <=> 3-Dehydroshikimate + NADPH + H+ (R02413, EC 1.1.1.25). Catalysed by shikimate dehydrogenase: Dole_3109.
5) Shikimate <=> Shikimate 3-phosphate. ATP + Shikimate <=> ADP + Shikimate 3-phosphate (R02412, EC 2.7.1.71). Catalysed by shikimate kinase: Dole_1948, Dole_3110.
6) Shikimate 3-phosphate <=> 5-O-(1-Carboxyvinyl)-3-phosphoshikimate. Phosphoenolpyruvate + Shikimate 3-phosphate <=> Orthophosphate + 5-O-(1-Carboxyvinyl)-3-phosphoshikimate (R03460, EC 2.5.1.19). Catalysed by 3-phosphoshikimate 1-carboxyvinyltransferase: Dole_1949.
7) 5-O-(1-Carboxyvinyl)-3-phosphoshikimate <=> Chorismate. 5-O-(1-Carboxyvinyl)-3-phosphoshikimate <=> Chorismate + Orthophosphate (R01714, EC 4.2.3.5). Catalysed by chorismate synthase: Dole_1947.

[Reaction sequence 14]
1) L-Valine <=> 3-Methyl-2-oxobutanoic acid. Reaction R01214 (Dole_2663), as in step 5 of reaction sequence 1.
2) 3-Methyl-2-oxobutanoic acid <=> 2-Dehydropantoate. 5,10-Methylenetetrahydrofolate + 3-Methyl-2-oxobutanoic acid + H2O <=> Tetrahydrofolate + 2-Dehydropantoate (R01226, EC 2.1.2.11). Catalysed by 3-methyl-2-oxobutanoate hydroxymethyltransferase: Dole_1084.
3) 2-Dehydropantoate <=> (R)-Pantoate. (R)-Pantoate + NADP+ <=> 2-Dehydropantoate + NADPH + H+ (R02472, EC 1.1.1.169). Catalysed by 2-dehydropantoate 2-reductase: Dole_1979.
4) New starting compound: L-Aspartate <=> beta-Alanine. L-Aspartate <=> beta-Alanine + CO2 (R00489, EC 4.1.1.15). Catalysed by glutamate decarboxylase: Dole_0831.
5) (R)-Pantoate + beta-Alanine <=> Pantothenate. ATP + (R)-Pantoate + beta-Alanine <=> AMP + Diphosphate + Pantothenate (R02473, EC 6.3.2.1). Catalysed by pantoate--beta-alanine ligase: Dole_0042.

[Reaction sequence 15 (genes listed for only part of it)]
1) Ammonia <=> L-Glutamine. ATP + L-Glutamate + Ammonia <=> ADP + Orthophosphate + L-Glutamine (R00253, EC 6.3.1.2). Catalysed by glutamine synthetase: Dole_2272, Dole_2273.
2) L-Glutamine <=> Carbamoyl phosphate. 2 ATP + L-Glutamine + HCO3- + H2O <=> 2 ADP + Orthophosphate + L-Glutamate + Carbamoyl phosphate (R00575, EC 6.3.5.5). Catalysed by carbamoyl-phosphate synthase large subunit: Dole_0121, Dole_1446; carbamoyl-phosphate synthase small subunit: Dole_0120.
3) Carbamoyl phosphate <=> L-Citrulline. Carbamoyl phosphate + L-Ornithine <=> Orthophosphate + L-Citrulline (R01398, EC 2.1.3.3). Catalysed by ornithine carbamoyltransferase: Dole_2492.
4) L-Citrulline <=> N-(L-Arginino)succinate. ATP + L-Citrulline + L-Aspartate <=> AMP + Diphosphate + N-(L-Arginino)succinate (R01954, EC 6.3.4.5). Catalysed by argininosuccinate synthase: Dole_2491.
5) N-(L-Arginino)succinate <=> L-Arginine. N-(L-Arginino)succinate <=> Fumarate + L-Arginine (R01086, EC 4.3.2.1). Catalysed by argininosuccinate lyase: Dole_2490.
6) L-Arginine <=> CO2 + Ammonia. Reaction R13308. No gene is listed for this step.

[Reaction sequence 16 (genes listed for only part of it)]
1) Acetyl-CoA + Oxaloacetate <=> Citrate. Citrate + CoA <=> Acetyl-CoA + H2O + Oxaloacetate (R00351, EC 2.3.3.1, 2.3.3.5). Catalysed by citrate synthase: Dole_0026, Dole_1063.
2) Citrate <=> cis-Aconitate. Citrate <=> cis-Aconitate + H2O (R01325, EC 4.2.1.3). Catalysed by aconitate hydratase 2 / 2-methylisocitrate dehydratase: Dole_1003.
3) cis-Aconitate <=> Isocitrate. Isocitrate <=> cis-Aconitate + H2O (R01900, EC 4.2.1.3). Catalysed by aconitate hydratase 2 / 2-methylisocitrate dehydratase: Dole_1003.
4) Isocitrate <=> Glyoxylate. Reaction R00479. No gene is listed for this step.
5) Acetyl-CoA + Glyoxylate => (S)-Malate. Reaction R00472 or R00473 then R10612. No gene is listed for this step.
6) (S)-Malate <=> Oxaloacetate. (S)-Malate + NAD+ <=> Oxaloacetate + NADH + H+ (R00342, EC 1.1.1.37). Catalysed by malate dehydrogenase: Dole_2374.

[Reaction sequence 17]
1) Dimethylallyl diphosphate + Isopentenyl diphosphate <=> Geranyl diphosphate. Dimethylallyl diphosphate + Isopentenyl diphosphate <=> Diphosphate + Geranyl diphosphate (R01658, EC 2.5.1.1). Catalysed by geranylgeranyl diphosphate synthase, type II: Dole_1663.
2) Geranyl diphosphate + Isopentenyl diphosphate <=> trans,trans-Farnesyl diphosphate. Geranyl diphosphate + Isopentenyl diphosphate <=> Diphosphate + trans,trans-Farnesyl diphosphate (R02003, EC 2.5.1.10). Catalysed by geranylgeranyl diphosphate synthase, type II: Dole_1663.
3) trans,trans-Farnesyl diphosphate + Isopentenyl diphosphate <=> Geranylgeranyl diphosphate. trans,trans-Farnesyl diphosphate + Isopentenyl diphosphate <=> Diphosphate + Geranylgeranyl diphosphate (R02061, EC 2.5.1.29). Catalysed by geranylgeranyl diphosphate synthase, type II: Dole_1663.

[Further reactions]
* 3-Oxo-OPC8-CoA <=> OPC6-CoA. OPC6-CoA + Acetyl-CoA <=> CoA + 3-Oxo-OPC8-CoA (R07891, EC 2.3.1.16). Catalysed by acetyl-CoA acyltransferase: Dole_0156, Dole_0224.
* 3-Oxo-OPC6-CoA <=> OPC4-CoA. OPC4-CoA + Acetyl-CoA <=> CoA + 3-Oxo-OPC6-CoA (R07895, EC 2.3.1.16). Catalysed by acetyl-CoA acyltransferase: Dole_0156, Dole_0224.
* 3-Oxo-OPC4-CoA <=> (+)-7-Isojasmonic acid CoA. (+)-7-Isojasmonic acid CoA + Acetyl-CoA <=> CoA + 3-Oxo-OPC4-CoA (R07899, EC 2.3.1.16). Catalysed by acetyl-CoA acyltransferase: Dole_0156, Dole_0224.
* Acetyl-CoA <=> Acetoacetyl-CoA. 2 Acetyl-CoA <=> CoA + Acetoacetyl-CoA (R00238, EC 2.3.1.16, 2.3.1.9). Catalysed by acetyl-CoA C-acetyltransferase: Dole_0671, Dole_1476, Dole_1551, Dole_1601, Dole_1778, Dole_2160, Dole_2187; acetyl-CoA acyltransferase: Dole_0156, Dole_0224.
* trans-Anhydromevalonate 5-phosphate <=> Isopentenyl phosphate. trans-Anhydromevalonate 5-phosphate <=> Isopentenyl phosphate + CO2 (R12895, EC 4.1.1.126). Catalysed by flavin prenyltransferase: Dole_3211.
* Glycolate + Oxygen <=> Glyoxylate + Hydrogen peroxide (R00475, EC 1.1.3.15). Catalysed by glycolate dehydrogenase FAD-linked subunit: Dole_0002; glycolate dehydrogenase iron-sulfur subunit: Dole_1222.
* Glycine <=> L-Serine. 5,10-Methylenetetrahydrofolate + Glycine + H2O <=> Tetrahydrofolate + L-Serine (R00945, EC 2.1.2.1). Catalysed by glycine hydroxymethyltransferase: Dole_2082.
* Demethylmenaquinol <=> Menaquinol. Demethylmenaquinol + S-Adenosyl-L-methionine <=> Menaquinol + S-Adenosyl-L-homocysteine (R09736, EC 2.1.1.163). Catalysed by demethylmenaquinone methyltransferase / 2-methoxy-6-polyprenyl-1,4-benzoquinol methylase: Dole_1491.
* 4-Hydroxybenzoate + all-trans-Polyprenyl diphosphate <=> 4-Hydroxy-3-polyprenylbenzoate. all-trans-Polyprenyl diphosphate + 4-Hydroxybenzoate <=> 4-Hydroxy-3-polyprenylbenzoate + Diphosphate (R05000, EC 2.5.1.39). Catalysed by 4-hydroxybenzoate polyprenyltransferase: Dole_3210.
* 4-Hydroxy-3-polyprenylbenzoate <=> 2-Polyprenylphenol. 2-Polyprenylphenol + CO2 <=> 4-Hydroxy-3-polyprenylbenzoate (R04985, EC 4.1.1.98). Catalysed by 4-hydroxy-3-polyprenylbenzoate decarboxylase: Dole_3212; flavin prenyltransferase: Dole_3211.
* 2-Methoxy-6-all-trans-polyprenyl-1,4-benzoquinol <=> 5-Methoxy-2-methyl-3-(all-trans-polyprenyl)benzene-1,4-diol. S-Adenosyl-L-methionine + 2-Methoxy-6-all-trans-polyprenyl-1,4-benzoquinol <=> S-Adenosyl-L-homocysteine + 5-Methoxy-2-methyl-3-(all-trans-polyprenyl)benzene-1,4-diol (R09737, EC 2.1.1.201). Catalysed by demethylmenaquinone methyltransferase / 2-methoxy-6-polyprenyl-1,4-benzoquinol methylase: Dole_1491.
* D-Fructose 6-phosphate <=> D-Mannose 6-phosphate. D-Mannose 6-phosphate <=> D-Fructose 6-phosphate (R00772, EC 5.3.1.8). Catalysed by mannose-6-phosphate isomerase: Dole_2015.
* D-Mannose 6-phosphate <=> D-Mannose 1-phosphate (R01818, EC 5.4.2.8). Catalysed by phosphomannomutase / phosphoglucomutase: Dole_1175.
* D-Mannose 1-phosphate <=> GDP-mannose. GTP + D-Mannose 1-phosphate <=> Diphosphate + GDP-mannose (R00885, EC 2.7.7.13). Catalysed by mannose-1-phosphate guanylyltransferase: Dole_2031.
* Anthraniloyl-CoA <=> 2-Methylquinolin-4-ol. Anthraniloyl-CoA + 2 Malonyl-CoA <=> 2-Methylquinolin-4-ol + 3 CO2 + 3 CoA (R12049, EC 2.3.1.-). Catalysed by acyl carrier protein: Dole_2083.
* Indoleglycerol phosphate <=> Indole. Indoleglycerol phosphate <=> Indole + D-Glyceraldehyde 3-phosphate (R02340, EC 4.2.1.20). Catalysed by tryptophan synthase alpha chain: Dole_1563; tryptophan synthase beta chain: Dole_1564; tryptophan synthase beta chain: Dole_2074.
* L-Methionine <=> S-Adenosyl-L-methionine. Orthophosphate + Diphosphate + S-Adenosyl-L-methionine <=> ATP + L-Methionine + H2O (R00177, EC 2.5.1.6). Catalysed by S-adenosylmethionine synthetase: Dole_2850.
* (2-Aminobenzoyl)acetyl-CoA <=> (2-Aminobenzoyl)acetate. (2-Aminobenzoyl)acetyl-CoA + H2O <=> (2-Aminobenzoyl)acetate + CoA (R11542, EC 3.1.2.32). Catalysed by 2-aminobenzoylacetyl-CoA thioesterase: Dole_1494.
* ADP-glucose <=> Amylose. ADP-glucose + Amylose <=> ADP + Amylose (R02421, EC 2.4.1.21). Catalysed by starch synthase: Dole_0848.
* Amylose <=> Starch (R02110, EC 2.4.1.18). Catalysed by 1,4-alpha-glucan branching enzyme: Dole_0847.
* Chorismate <=> Prephenate (R01715, EC 5.4.99.5). Catalysed by chorismate mutase / prephenate dehydratase: Dole_1950, Dole_2583.
* Prephenate <=> Phenylpyruvate. Prephenate <=> Phenylpyruvate + H2O + CO2 (R01373, EC 4.2.1.51). Catalysed by chorismate mutase / prephenate dehydratase: Dole_1950, Dole_2583.
* Phenylpyruvate <=> L-Phenylalanine. L-Phenylalanine + 2-Oxoglutarate <=> Phenylpyruvate + L-Glutamate (R00694, EC 2.6.1.1, 2.6.1.9). Catalysed by histidinol-phosphate aminotransferase: Dole_1983; aspartate aminotransferase: Dole_0081.
* L-Arogenate <=> L-Phenylalanine. L-Arogenate <=> L-Phenylalanine + H2O + CO2 (R00691, EC 4.2.1.51). Catalysed by chorismate mutase / prephenate dehydratase: Dole_1950, Dole_2583.
* L-Glutamate + L-Cysteine => gamma-L-Glutamyl-L-cysteine. ATP + L-Glutamate + L-Cysteine <=> ADP + Orthophosphate + gamma-L-Glutamyl-L-cysteine (R00894, EC 6.3.2.2). Catalysed by glutamate---cysteine ligase: Dole_1463.
* trans,trans-Farnesyl diphosphate <=> di-trans,poly-cis-Undecaprenyl diphosphate. trans,trans-Farnesyl diphosphate + 8 Isopentenyl diphosphate <=> di-trans,poly-cis-Undecaprenyl diphosphate + 8 Diphosphate (R06447, EC 2.5.1.31). Catalysed by undecaprenyl diphosphate synthase: Dole_0478.

Name of this pathway: Biosynthesis of secondary metabolites - Desulfosudis oleivorans
KEGG pathway dol01110
Class: Pathway map
